A KEGG organism pathway
Organism: Corvus cornix (hooded crow) (Eukaryotes > Animals > Birds > Passeriformes) (part 8 of 13)
Genes are placed on KEGG's reference pathway by orthology. The organism may not use every step.

Further reactions:
Phosphoenolpyruvate <=> Pyruvate. Nucleoside triphosphate + Pyruvate <=> NDP + Phosphoenolpyruvate (R02320, EC 2.7.1.40). Catalysed by pyruvate kinase: PKM.
Oxaloacetate <=> L-Aspartate. L-Aspartate + H2O + Oxygen <=> Oxaloacetate + Ammonia + Hydrogen peroxide (R00357, EC 1.4.3.2). Catalysed by L-amino-acid oxidase: IL4I1.
2-Oxoglutarate <=> Succinyl-CoA. 2-Oxoglutarate + CoA + NAD+ <=> Succinyl-CoA + CO2 + NADH + H+ (R08549, EC 1.2.1.105). Catalysed by 2-oxoglutarate dehydrogenase E1 component: OGDH, OGDHL; dihydrolipoyl dehydrogenase: DLD; 2-oxoglutarate dehydrogenase E2 component (dihydrolipoamide succinyltransferase): DLST.
D-Glutamate <=> D-Glutamine. D-Glutamine + H2O <=> D-Glutamate + Ammonia (R01579, EC 3.5.1.2). Catalysed by glutaminase: GLS.
D-Glutamate <=> 5-Oxo-D-proline. D-Glutamate <=> 5-Oxo-D-proline + H2O (R01583, EC 4.2.1.48). Catalysed by D-glutamate cyclase: DGLUCY (104685987).
trans,trans-Farnesyl diphosphate <=> Squalene. 2 trans,trans-Farnesyl diphosphate + NADPH + H+ <=> Squalene + 2 Diphosphate + NADP+ (R06223, EC 2.5.1.21). Catalysed by farnesyl-diphosphate farnesyltransferase: FDFT1.
Lanosterol <=> 4,4-Dimethyl-5alpha-cholesta-8,14,24-trien-3beta-ol. Lanosterol + 6 Reduced ferredoxin + 6 H+ + 3 Oxygen <=> 4,4-Dimethyl-5alpha-cholesta-8,14,24-trien-3beta-ol + Formate + 6 Oxidized ferredoxin + 4 H2O (R12323, EC 1.14.15.36). Catalysed by sterol 14alpha-demethylase: CYP51A1.
Desmosterol <=> Cholesterol. Cholesterol + NADP+ <=> Desmosterol + H+ + NADPH (R01457, EC 1.3.1.72). Catalysed by Delta24-sterol reductase: DHCR24.
7-Dehydrodesmosterol <=> 7-Dehydrocholesterol. 7-Dehydrodesmosterol + NADPH + H+ <=> 7-Dehydrocholesterol + NADP+ (R07507, EC 1.3.1.72). Catalysed by Delta24-sterol reductase: DHCR24.
Lathosterol <=> 5alpha-Cholesta-7,24-dien-3beta-ol. Lathosterol + NADP+ <=> 5alpha-Cholesta-7,24-dien-3beta-ol + NADPH + H+ (R05703, EC 1.3.1.72). Catalysed by Delta24-sterol reductase: DHCR24.
2-Methylpropanoyl-CoA <=> 2-Methylprop-2-enoyl-CoA. 2-Methylpropanoyl-CoA + Acceptor <=> 2-Methylprop-2-enoyl-CoA + Reduced acceptor (R02661, EC 1.3.8.1, 1.3.8.5, 1.3.8.7, 1.3.99.-). Catalysed by butyryl-CoA dehydrogenase: ACADS; acyl-CoA dehydrogenase: ACADM; short-chain 2-methylacyl-CoA dehydrogenase: ACADSB; isobutyryl-CoA dehydrogenase: ACAD8 (104692123).
2-Methylprop-2-enoyl-CoA <=> (S)-3-Hydroxyisobutyryl-CoA. 2-Methylprop-2-enoyl-CoA + H2O <=> (S)-3-Hydroxyisobutyryl-CoA (R04224, EC 4.2.1.17). Catalysed by enoyl-CoA hydratase: ECHS1; enoyl-CoA hydratase / 3-hydroxyacyl-CoA dehydrogenase / 3,2-trans-enoyl-CoA isomerase: EHHADH; enoyl-CoA hydratase / long-chain 3-hydroxyacyl-CoA dehydrogenase: HADHA.
(S)-3-Hydroxyisobutyryl-CoA <=> (S)-3-Hydroxyisobutyrate. (S)-3-Hydroxyisobutyryl-CoA + H2O <=> CoA + (S)-3-Hydroxyisobutyrate (R05064, EC 3.1.2.4). Catalysed by 3-hydroxyisobutyryl-CoA hydrolase: HIBCH.
(S)-3-Hydroxyisobutyrate <=> (S)-Methylmalonate semialdehyde. (S)-3-Hydroxyisobutyrate + NAD+ <=> (S)-Methylmalonate semialdehyde + NADH + H+ (R05066, EC 1.1.1.31). Catalysed by 3-hydroxyisobutyrate dehydrogenase: HIBADH (104689085).
(S)-Methylmalonate semialdehyde <=> Propanoyl-CoA. (S)-Methylmalonate semialdehyde + CoA + NAD+ <=> Propanoyl-CoA + CO2 + NADH + H+ (R00935, EC 1.2.1.27). Catalysed by malonate-semialdehyde dehydrogenase (acetylating) / methylmalonate-semialdehyde dehydrogenase: ALDH6A1.
(S)-Methylmalonate semialdehyde <=> Methylmalonate. (S)-Methylmalonate semialdehyde + NAD+ + H2O <=> Methylmalonate + NADH + H+ (R03869, EC 1.2.1.3). Catalysed by aldehyde dehydrogenase (NAD+): ALDH2, 104691019, 109145003; aldehyde dehydrogenase family 9 member A1: ALDH9A1; aldehyde dehydrogenase family 7 member A1: ALDH7A1.
(S)-Methylmalonate semialdehyde <=> Methylmalonate. Methylmalonate + Hydrogen peroxide <=> (S)-Methylmalonate semialdehyde + Oxygen + H2O (R03871, EC 1.2.3.1). Catalysed by aldehyde oxidase: AOX1.
(S)-Methylmalonate semialdehyde <=> L-3-Aminoisobutanoate. L-3-Aminoisobutanoate + 2-Oxoglutarate <=> (S)-Methylmalonate semialdehyde + L-Glutamate (R04188, EC 2.6.1.22). Catalysed by 4-aminobutyrate aminotransferase / (S)-3-amino-2-methylpropionate transaminase: ABAT.
2-Methylpropanoyl-CoA <=> [Dihydrolipoyllysine-residue (2-methylpropanoyl)transferase] S-(2-methylpropanoyl)dihydrolipoyllysine. 2-Methylpropanoyl-CoA + Enzyme N6-(dihydrolipoyl)lysine <=> CoA + [Dihydrolipoyllysine-residue (2-methylpropanoyl)transferase] S-(2-methylpropanoyl)dihydrolipoyllysine (R02662, EC 2.3.1.168). Catalysed by 2-oxoisovalerate dehydrogenase E2 component (dihydrolipoyl transacylase): DBT.
(9Z,12Z,15Z)-Octadecatrienoic acid <=> Phosphatidylcholine. Phosphatidylcholine + H2O <=> 1-Acyl-sn-glycero-3-phosphocholine + (9Z,12Z,15Z)-Octadecatrienoic acid (R07859, EC 3.1.1.4). Catalysed by secretory phospholipase A2: 104684715, 104687070, PLA2G1B (104688537), PLA2G3 (104694975), PLA2G12B (104695056), 104697559, 104697581, PROCA1 (109145005), PLA2G12A (120409946); phospholipase B1, membrane-associated: PLB1 (104685700); cytosolic phospholipase A2: 104688224, PLA2G4A (104693601), PLA2G4B (104698581), 104698601, 104698610, 104698614, 104698623, 104698632, PLA2G4F (104698637); calcium-independent phospholipase A2: PLA2G6 (104696522).
Phosphatidylcholine <=> Phosphatidate. Phosphatidylcholine + H2O <=> Phosphatidate + Choline (R01310, EC 3.1.4.4). Catalysed by phospholipase D1/2: PLD1 (104688039); phospholipase D3/4: PLD4 (104687041).
Phosphatidylcholine <=> Phosphatidylserine. Phosphatidylcholine + L-Serine <=> Phosphatidylserine + Choline (R07377). Catalysed by phosphatidylserine synthase 1: PTDSS1 (104692733).
Phenylpyruvate <=> 2-Hydroxyphenylacetate. Phenylpyruvate + Oxygen <=> 2-Hydroxyphenylacetate + CO2 (R01372, EC 1.13.11.27). Catalysed by 4-hydroxyphenylpyruvate dioxygenase: HPD.
Phenylpyruvate <=> 2-Hydroxy-3-phenylpropenoate (R01378, EC 5.3.2.1). Catalysed by phenylpyruvate tautomerase: 104688587, 104688767.
L-Phenylalanine <=> Phenylpyruvate. L-Phenylalanine + H2O + Oxygen <=> Phenylpyruvate + Ammonia + Hydrogen peroxide (R00689, EC 1.4.3.2). Catalysed by L-amino-acid oxidase: IL4I1.
Phenylacetic acid <=> Phenylacetaldehyde. Phenylacetaldehyde + NAD+ + H2O <=> Phenylacetic acid + NADH + H+ (R02536, EC 1.2.1.5). Catalysed by aldehyde dehydrogenase (NAD(P)+): 104692991, 120409613.
Phenylacetic acid <=> Phenylacetaldehyde. Phenylacetaldehyde + NADP+ + H2O <=> Phenylacetic acid + NADPH + H+ (R02537, EC 1.2.1.5). Catalysed by aldehyde dehydrogenase (NAD(P)+): 104692991, 120409613.
3-Fumarylpyruvate <=> Fumarate + Pyruvate. 3-Fumarylpyruvate + H2O <=> Fumarate + Pyruvate (R01085, EC 3.7.1.5). Catalysed by acylpyruvate hydrolase: FAHD1 (104685003).
Gentisate aldehyde <=> 2,5-Dihydroxybenzoate. 2,5-Dihydroxybenzoate + Hydrogen peroxide <=> Gentisate aldehyde + Oxygen + H2O (R02657, EC 1.2.3.1). Catalysed by aldehyde oxidase: AOX1.
L-Phenylalanine <=> Phenethylamine. L-Phenylalanine <=> Phenethylamine + CO2 (R00699, EC 4.1.1.28). Catalysed by aromatic-L-amino-acid/L-tryptophan decarboxylase: DDC.
L-Phenylalanine <=> L-Tyrosine. Tetrahydrobiopterin + L-Phenylalanine + Oxygen <=> Dihydrobiopterin + L-Tyrosine + H2O (R01795, EC 1.14.16.1). Catalysed by phenylalanine-4-hydroxylase: PAH (104696231).
L-Tyrosine + 3,4-Dihydroxy-L-phenylalanine <=> Dopaquinone. 3,4-Dihydroxy-L-phenylalanine + L-Tyrosine + Oxygen <=> Dopaquinone + 3,4-Dihydroxy-L-phenylalanine + H2O (R02078, EC 1.14.18.1). Catalysed by tyrosinase: TYR.
3-(4-Hydroxyphenyl)pyruvate <=> 2-Hydroxy-3-(4-hydroxyphenyl)propenoate (R03342, EC 5.3.2.1). Catalysed by phenylpyruvate tautomerase: 104688587, 104688767.
4-Hydroxyphenylacetaldehyde <=> 4-Hydroxyphenylacetate. 4-Hydroxyphenylacetaldehyde + NAD+ + H2O <=> 4-Hydroxyphenylacetate + NADH + H+ (R02695, EC 1.2.1.5). Catalysed by aldehyde dehydrogenase (NAD(P)+): 104692991, 120409613.
4-Hydroxyphenylacetaldehyde <=> 4-Hydroxyphenylacetate. 4-Hydroxyphenylacetaldehyde + NADP+ + H2O <=> 4-Hydroxyphenylacetate + NADPH + H+ (R02697, EC 1.2.1.5). Catalysed by aldehyde dehydrogenase (NAD(P)+): 104692991, 120409613.
4-Coumaryl alcohol <=> p-Hydroxyphenyl lignin (R04007, EC 1.11.1.7). Catalysed by peroxiredoxin 6: PRDX6 (104695443).
Coniferyl alcohol <=> Guaiacyl lignin (R02596, EC 1.11.1.7). Catalysed by peroxiredoxin 6: PRDX6.
Sinapyl alcohol <=> Syringyl lignin (R03919, EC 1.11.1.7). Catalysed by peroxiredoxin 6: PRDX6.
cis-Aconitate <=> Itaconate. cis-Aconitate <=> Itaconate + CO2 (R02243, EC 4.1.1.6). Catalysed by aconitate decarboxylase: 104691709, ACOD1 (104695876).
Citrate <=> beta-Citryl-L-glutamate. ATP + Citrate + L-Glutamate <=> ADP + Orthophosphate + beta-Citryl-L-glutamate (R10677, EC 6.3.1.17). Catalysed by beta-citrylglutamate/N-acetylaspartylglutamate synthase: RIMKLB (104690266).
3-Phospho-D-glyceroyl phosphate <=> 2,3-Bisphospho-D-glycerate (R01662, EC 5.4.2.4). Catalysed by bisphosphoglycerate/phosphoglycerate mutase: BPGM.
2,3-Bisphospho-D-glycerate <=> 3-Phospho-D-glycerate. 2,3-Bisphospho-D-glycerate + Protein histidine <=> 3-Phospho-D-glycerate + Protein N(tau)-phospho-L-histidine (R01516, EC 5.4.2.11). Catalysed by bisphosphoglycerate/phosphoglycerate mutase: BPGM.
2,3-Bisphospho-D-glycerate <=> 2-Phospho-D-glycerate. 2,3-Bisphospho-D-glycerate + H2O <=> 2-Phospho-D-glycerate + Orthophosphate (R09532, EC 3.1.3.80). Catalysed by multiple inositol-polyphosphate phosphatase / 2,3-bisphosphoglycerate 3-phosphatase: MINPP1 (104695103).
D-Ribulose 5-phosphate <=> D-Ribulose. ATP + D-Ribulose <=> ADP + D-Ribulose 5-phosphate (R01526, EC 2.7.1.47). Catalysed by D-ribulokinase: FGGY (104695159).
GTP <=> GMP. GTP + H2O <=> GMP + Diphosphate (R00426, EC 3.6.1.9). Catalysed by ectonucleotide pyrophosphatase/phosphodiesterase family member 1/3: 104690600, 104690606.
GMP <=> GDP. GDP + H2O <=> GMP + Orthophosphate (R00328, EC 3.6.1.5, 3.6.1.6). Catalysed by apyrase: 104688209, 104688210, 104688423, ENTPD3, ENTPD1; ectonucleoside triphosphate diphosphohydrolase 5/6: ENTPD5 (104685058), ENTPD6 (104696652); soluble calcium-activated nucleotidase 1: CANT1 (104698209); ectonucleoside triphosphate diphosphohydrolase 4: ENTPD4 (104694876).
GDP <=> GTP. GTP + H2O <=> GDP + Orthophosphate (R00335, EC 3.6.1.5). Catalysed by apyrase: 104688209, 104688210, 104688423, ENTPD3, ENTPD1.
GDP <=> GTP. GTP + Pyruvate <=> GDP + Phosphoenolpyruvate (R00430, EC 2.7.1.40). Catalysed by pyruvate kinase: PKM.
GTP <=> 3',5'-Cyclic GMP. GTP <=> 3',5'-Cyclic GMP + Diphosphate (R00434, EC 4.6.1.1, 4.6.1.2). Catalysed by adenylate cyclase 1: ADCY1 (104689252); adenylate cyclase 2: ADCY2 (104685925); adenylate cyclase 5: ADCY5 (104694019); adenylate cyclase 7: ADCY7 (104687454); adenylate cyclase 8: ADCY8 (104692638); adenylate cyclase 9: ADCY9 (104684954); guanylate cyclase soluble subunit alpha: GUCY1A2 (104690109), GUCY1A1 (104697178); guanylate cyclase soluble subunit beta: 104693425, GUCY1B1 (104697179); heat-stable enterotoxin receptor: GUCY2C (104696375); guanylate cyclase 2F: GUCY2F (104690280); atrial natriuretic peptide receptor 2: NPR2 (104686575), 104690483.
3',5'-Cyclic GMP <=> GMP. 3',5'-Cyclic GMP + H2O <=> GMP (R01234, EC 3.1.4.17, 3.1.4.35). Catalysed by cGMP-inhibited 3',5'-cyclic phosphodiesterase B: PDE3B (104687817); dual 3',5'-cyclic-AMP and -GMP phosphodiesterase 11: PDE11A (104693836); calcium/calmodulin-dependent 3',5'-cyclic nucleotide phosphodiesterase: PDE1C (104688878), PDE1A (104693823); rod cGMP-specific 3',5'-cyclic phosphodiesterase subunit beta: PDE6B (104689751); cone cGMP-specific 3',5'-cyclic phosphodiesterase subunit alpha': PDE6C (104697918); retinal rod rhodopsin-sensitive cGMP 3',5'-cyclic phosphodiesterase subunit delta: PDE6D (104687959); retinal rod rhodopsin-sensitive cGMP 3',5'-cyclic phosphodiesterase subunit gamma: PDE6G (120410951); retinal cone rhodopsin-sensitive cGMP 3',5'-cyclic phosphodiesterase subunit gamma: PDE6H (104696408); high affinity cGMP-specific 3',5'-cyclic phosphodiesterase 9: PDE9A (104686261); cGMP-specific 3',5'-cyclic phosphodiesterase: PDE5A (104693676); cGMP-dependent 3',5'-cyclic phosphodiesterase: PDE2A (104687161); cAMP and cAMP-inhibited cGMP 3',5'-cyclic phosphodiesterase 10: PDE10A (104684346); cGMP-inhibited 3',5'-cyclic phosphodiesterase A: PDE3A (104692277).
Guanine <=> GMP. GMP + Diphosphate <=> Guanine + 5-Phospho-alpha-D-ribose 1-diphosphate (R01229, EC 2.4.2.8). Catalysed by hypoxanthine phosphoribosyltransferase: 104687537, HPRT1 (104691332), 120410623.
Xanthine <=> Xanthosine 5'-phosphate. Xanthosine 5'-phosphate + Diphosphate <=> Xanthine + 5-Phospho-alpha-D-ribose 1-diphosphate (R02142, EC 2.4.2.8). Catalysed by hypoxanthine phosphoribosyltransferase: 104687537, HPRT1, 120410623.
Xanthosine 5'-phosphate <=> Xanthosine. Xanthosine 5'-phosphate + H2O <=> Xanthosine + Orthophosphate (R02719, EC 3.1.3.5). Catalysed by 5'-nucleotidase: NT5DC4, NT5M, NT5C1B, 104688024, NT5C, NT5C2; 5'-nucleotidase: NT5E.
Xanthosine <=> Xanthine. Xanthosine + Orthophosphate <=> Xanthine + alpha-D-Ribose 1-phosphate (R02297, EC 2.4.2.1). Catalysed by purine-nucleoside phosphorylase: PNP.
1,7-Dimethylxanthine <=> 5-Acetylamino-6-formylamino-3-methyluracil (R07940, EC 2.3.1.5). Catalysed by arylamine N-acetyltransferase: 104691827, 104691828, NAT1 (104691831).
1,7-Dimethylxanthine <=> 1,7-Dimethyluric acid. 1,7-Dimethylxanthine + Oxygen + H2O <=> 1,7-Dimethyluric acid + Hydrogen peroxide (R07977, EC 1.17.3.2). Catalysed by xanthine dehydrogenase/oxidase: XDH.
dGTP <=> dGMP. dGTP + H2O <=> dGMP + Diphosphate (R01855, EC 3.6.1.-). Catalysed by XTP/dITP diphosphohydrolase: ITPA (104695609).
Deoxyguanosine <=> dGMP. ATP + Deoxyguanosine <=> ADP + dGMP (R01967, EC 2.7.1.113). Catalysed by deoxycitidine/deoxyadenosine/deoxyguanosine kinase: 104689701, DCK (104696860); deoxyguanosine kinase: DGUOK (104683771).
Deoxyguanosine <=> dGMP. dGMP + H2O <=> Deoxyguanosine + Orthophosphate (R01968, EC 3.1.3.5, 3.1.3.89). Catalysed by 5'-nucleotidase: NT5DC4, NT5M, NT5C1B, 104688024, NT5C, NT5C2; 5'-deoxynucleotidase: HDDC2 (104690903); 5'-nucleotidase: NT5E.
Deoxyguanosine <=> Guanine. Deoxyguanosine + Orthophosphate <=> Guanine + 2-Deoxy-D-ribose 1-phosphate (R01969, EC 2.4.2.1). Catalysed by purine-nucleoside phosphorylase: PNP.
Dihydrofolate <=> Folate. Dihydrofolate + NAD+ <=> Folate + NADH + H+ (R02235, EC 1.5.1.3). Catalysed by dihydrofolate reductase: DHFR.
Folate <=> Tetrahydrofolate. Tetrahydrofolate + 2 NAD+ <=> Folate + 2 NADH + 2 H+ (R00937, EC 1.5.1.3). Catalysed by dihydrofolate reductase: DHFR.
Tetrahydrofolate <=> 10-Formyltetrahydrofolate. 10-Formyltetrahydrofolate + NADP+ + H2O <=> Tetrahydrofolate + CO2 + NADPH + H+ (R00941, EC 1.5.1.6). Catalysed by formyltetrahydrofolate dehydrogenase: ALDH1L2 (104696244).
5,10-Methylenetetrahydrofolate <=> 5-Methyltetrahydrofolate. 5-Methyltetrahydrofolate + NADP+ <=> 5,10-Methylenetetrahydrofolate + NADPH + H+ (R01224, EC 1.5.1.53). Catalysed by methylenetetrahydrofolate reductase (NADPH): MTHFR (104693242).
Tetrahydrofolate <=> Folinic acid. Folinic acid + L-Glutamate <=> Tetrahydrofolate + N-Formyl-L-glutamate (R03189, EC 2.1.2.5). Catalysed by glutamate formiminotransferase / formiminotetrahydrofolate cyclodeaminase: FTCD.
Folinic acid <=> 5,10-Methenyltetrahydrofolate. ATP + Folinic acid + H+ <=> ADP + Orthophosphate + 5,10-Methenyltetrahydrofolate (R02301, EC 6.3.3.2). Catalysed by 5-formyltetrahydrofolate cyclo-ligase: MTHFS (104683944).
5,10-Methenyltetrahydrofolate <=> 5-Formiminotetrahydrofolate. 5-Formiminotetrahydrofolate + H+ <=> 5,10-Methenyltetrahydrofolate + Ammonia (R02302, EC 4.3.1.4). Catalysed by glutamate formiminotransferase / formiminotetrahydrofolate cyclodeaminase: FTCD.
Tetrahydrofolate <=> 10-Formyltetrahydrofolate. L-Methionyl-tRNA + 10-Formyltetrahydrofolate <=> Tetrahydrofolate + N-Formylmethionyl-tRNA (R03940, EC 2.1.2.9). Catalysed by methionyl-tRNA formyltransferase: MTFMT (104683893).
Tetrahydrofolate <=> 5,10-Methenyltetrahydrofolate. 5'-Phosphoribosylglycinamide + 5,10-Methenyltetrahydrofolate + H2O <=> 5'-Phosphoribosyl-N-formylglycinamide + Tetrahydrofolate (R04326, EC 2.1.2.2). Catalysed by phosphoribosylamine--glycine ligase / phosphoribosylglycinamide formyltransferase / phosphoribosylformylglycinamidine cyclo-ligase: GART, 104698091.
Folate <=> Tetrahydrofolate. Tetrahydrofolate + 2 NADP+ <=> Folate + 2 NADPH + 2 H+ (R00940, EC 1.5.1.3). Catalysed by dihydrofolate reductase: DHFR.
Dihydrofolate <=> Folate. Dihydrofolate + NADP+ <=> Folate + NADPH + H+ (R02236, EC 1.5.1.3). Catalysed by dihydrofolate reductase: DHFR.
L-Methionine <=> 4-Methylthio-2-oxobutanoic acid. L-Methionine + H2O + Oxygen <=> 4-Methylthio-2-oxobutanoic acid + Ammonia + Hydrogen peroxide (R00648, EC 1.4.3.2). Catalysed by L-amino-acid oxidase: IL4I1.
Thiosulfate <=> Sulfite. Thiosulfate + Cyanide ion <=> Sulfite + Thiocyanate (R01931, EC 2.8.1.1). Catalysed by thiosulfate/3-mercaptopyruvate sulfurtransferase: MPST, 120411875.
ADP <=> AMP. ADP + H2O <=> AMP + Orthophosphate (R00122, EC 3.6.1.5). Catalysed by apyrase: 104688209, 104688210, 104688423, ENTPD3, ENTPD1.
AMP <=> Adenosine. ATP + Adenosine <=> ADP + AMP (R00185, EC 2.7.1.20). Catalysed by adenosine kinase: ADK (104697508).
Adenosine <=> Adenine. Adenosine + Orthophosphate <=> Adenine + alpha-D-Ribose 1-phosphate (R01561, EC 2.4.2.1). Catalysed by purine-nucleoside phosphorylase: PNP; purine-nucleoside/S-methyl-5'-thioadenosine phosphorylase / adenosine deaminase: LACC1.
AMP <=> Adenine. AMP + Diphosphate <=> Adenine + 5-Phospho-alpha-D-ribose 1-diphosphate (R00190, EC 2.4.2.7). Catalysed by adenine phosphoribosyltransferase: APRT (104691851).
P1,P4-Bis(5'-adenosyl)tetraphosphate <=> ATP. P1,P4-Bis(5'-adenosyl)tetraphosphate + H2O <=> ATP + AMP (R00184, EC 3.6.1.17). Catalysed by bis(5'-nucleosidyl)-tetraphosphatase: NUDT2 (104686550).
ATP <=> AMP. ATP + H2O <=> AMP + Diphosphate (R00087, EC 3.6.1.9). Catalysed by ectonucleotide pyrophosphatase/phosphodiesterase family member 1/3: 104690600, 104690606.
ATP <=> 3',5'-Cyclic AMP. ATP <=> 3',5'-Cyclic AMP + Diphosphate (R00089, EC 4.6.1.1). Catalysed by adenylate cyclase 1: ADCY1; adenylate cyclase 2: ADCY2; adenylate cyclase 5: ADCY5; adenylate cyclase 7: ADCY7; adenylate cyclase 8: ADCY8; adenylate cyclase 9: ADCY9.
3',5'-Cyclic AMP <=> AMP. 3',5'-Cyclic AMP + H2O <=> AMP (R00191, EC 3.1.4.17, 3.1.4.53). Catalysed by cAMP-specific phosphodiesterase 4: PDE4D (104686685), PDE4B (104695130), PDE4C (104697414), PDE4A (120412260); cGMP-inhibited 3',5'-cyclic phosphodiesterase B: PDE3B; dual 3',5'-cyclic-AMP and -GMP phosphodiesterase 11: PDE11A; calcium/calmodulin-dependent 3',5'-cyclic nucleotide phosphodiesterase: PDE1C, PDE1A; cGMP-dependent 3',5'-cyclic phosphodiesterase: PDE2A; high affinity cAMP-specific 3',5'-cyclic phosphodiesterase 7: PDE7B (104689304), PDE7A (104692924); high affinity cAMP-specific and IBMX-insensitive 3',5'-cyclic phosphodiesterase 8: PDE8A (104683973), PDE8B (104698553); cAMP and cAMP-inhibited cGMP 3',5'-cyclic phosphodiesterase 10: PDE10A; cGMP-inhibited 3',5'-cyclic phosphodiesterase A: PDE3A.
dATP <=> dADP. dATP + Pyruvate <=> dADP + Phosphoenolpyruvate (R01138, EC 2.7.1.40). Catalysed by pyruvate kinase: PKM.
dADP <=> dAMP. ATP + dAMP <=> ADP + dADP (R01547, EC 2.7.4.3). Catalysed by adenylate kinase: AK1, AK8, AK7, AK5, AK4; adenylate kinase: AK6.
dAMP <=> Deoxyadenosine. dAMP + H2O <=> Deoxyadenosine + Orthophosphate (R02088, EC 3.1.3.5, 3.1.3.89). Catalysed by 5'-nucleotidase: NT5DC4, NT5M, NT5C1B, 104688024, NT5C, NT5C2; 5'-deoxynucleotidase: HDDC2; 5'-nucleotidase: NT5E.
Deoxyadenosine <=> Deoxyinosine. Deoxyadenosine + H2O <=> Deoxyinosine + Ammonia (R02556, EC 3.5.4.4). Catalysed by adenosine deaminase: ADA; adenosine deaminase CECR1: ADA2.
Deoxyadenosine <=> Adenine. Deoxyadenosine + Orthophosphate <=> Adenine + 2-Deoxy-D-ribose 1-phosphate (R02557, EC 2.4.2.1). Catalysed by purine-nucleoside phosphorylase: PNP.
dAMP <=> Deoxyadenosine. ATP + Deoxyadenosine <=> ADP + dAMP (R02089, EC 2.7.1.76). Catalysed by deoxycitidine/deoxyadenosine/deoxyguanosine kinase: 104689701, DCK.
Hydrogen sulfide <=> S-Sulfanylglutathione. Hydrogen sulfide + Glutathione + Quinone <=> S-Sulfanylglutathione + Hydroquinone (R11929, EC 1.8.5.8). Catalysed by eukaryotic sulfide quinone oxidoreductase: SQOR (104683982).
Cob(I)yrinate a,c diamide <=> Adenosyl cobyrinate a,c diamide. Cob(I)yrinate a,c diamide + ATP <=> Adenosyl cobyrinate a,c diamide + Triphosphate (R05220, EC 2.5.1.17). Catalysed by cob(I)alamin adenosyltransferase: MMAB.
1-(5'-Phosphoribosyl)-5-amino-4-imidazolecarboxamide <=> 5-Amino-4-imidazolecarboxyamide. 1-(5'-Phosphoribosyl)-5-amino-4-imidazolecarboxamide + Diphosphate <=> 5-Amino-4-imidazolecarboxyamide + 5-Phospho-alpha-D-ribose 1-diphosphate (R04378, EC 2.4.2.7). Catalysed by adenine phosphoribosyltransferase: APRT.
Hypoxanthine <=> Deoxyinosine. Deoxyinosine + Orthophosphate <=> Hypoxanthine + 2-Deoxy-D-ribose 1-phosphate (R02748, EC 2.4.2.1). Catalysed by purine-nucleoside phosphorylase: PNP.
IMP <=> Hypoxanthine. IMP + Diphosphate <=> Hypoxanthine + 5-Phospho-alpha-D-ribose 1-diphosphate (R01132, EC 2.4.2.8). Catalysed by hypoxanthine phosphoribosyltransferase: 104687537, HPRT1, 120410623.
IMP <=> GMP. IMP + Ammonia + NADP+ <=> GMP + NADPH + H+ (R01134, EC 1.7.1.7). Catalysed by GMP reductase: GMPR (104691415).
3-Methyl-2-oxobutanoic acid <=> [Dihydrolipoyllysine-residue (2-methylpropanoyl)transferase] S-(2-methylpropanoyl)dihydrolipoyllysine. 3-Methyl-2-oxobutanoic acid + Enzyme N6-(lipoyl)lysine <=> [Dihydrolipoyllysine-residue (2-methylpropanoyl)transferase] S-(2-methylpropanoyl)dihydrolipoyllysine + CO2 (R01701, EC 1.2.4.4). Catalysed by 2-oxoisovalerate dehydrogenase E1 component subunit alpha: BCKDHA; 2-oxoisovalerate dehydrogenase E1 component subunit beta: BCKDHB.
2-Oxobutanoate <=> 2-(alpha-Hydroxypropyl)thiamine diphosphate. 2-Oxobutanoate + Thiamin diphosphate <=> 2-(alpha-Hydroxypropyl)thiamine diphosphate + CO2 (R10996, EC 1.2.4.4). Catalysed by 2-oxoisovalerate dehydrogenase E1 component subunit alpha: BCKDHA; 2-oxoisovalerate dehydrogenase E1 component subunit beta: BCKDHB.
2-(alpha-Hydroxypropyl)thiamine diphosphate <=> Enzyme N6-(S-propyldihydrolipoyl)lysine. 2-(alpha-Hydroxypropyl)thiamine diphosphate + Enzyme N6-(lipoyl)lysine <=> Enzyme N6-(S-propyldihydrolipoyl)lysine + Thiamin diphosphate (R10997, EC 1.2.4.4). Catalysed by 2-oxoisovalerate dehydrogenase E1 component subunit alpha: BCKDHA; 2-oxoisovalerate dehydrogenase E1 component subunit beta: BCKDHB.
(S)-3-Methyl-2-oxopentanoic acid <=> [Dihydrolipoyllysine-residue (2-methylpropanoyl)transferase] S-(2-methylbutanoyl)dihydrolipoyllysine. (S)-3-Methyl-2-oxopentanoic acid + Enzyme N6-(lipoyl)lysine <=> [Dihydrolipoyllysine-residue (2-methylpropanoyl)transferase] S-(2-methylbutanoyl)dihydrolipoyllysine + CO2 (R04225, EC 1.2.4.4). Catalysed by 2-oxoisovalerate dehydrogenase E1 component subunit alpha: BCKDHA; 2-oxoisovalerate dehydrogenase E1 component subunit beta: BCKDHB.
(S)-2-Methylbutanoyl-CoA <=> [Dihydrolipoyllysine-residue (2-methylpropanoyl)transferase] S-(2-methylbutanoyl)dihydrolipoyllysine. (S)-2-Methylbutanoyl-CoA + Enzyme N6-(dihydrolipoyl)lysine <=> CoA + [Dihydrolipoyllysine-residue (2-methylpropanoyl)transferase] S-(2-methylbutanoyl)dihydrolipoyllysine (R03174, EC 2.3.1.168). Catalysed by 2-oxoisovalerate dehydrogenase E2 component (dihydrolipoyl transacylase): DBT.
D-Fructose <=> D-Fructose 6-phosphate. ATP + D-Fructose <=> ADP + D-Fructose 6-phosphate (R00760, EC 2.7.1.1). Catalysed by hexokinase: 104683168, HK3, HK1, 104690146.
D-Fructose 1-phosphate <=> Glycerone phosphate. D-Fructose 1-phosphate <=> Glycerone phosphate + D-Glyceraldehyde (R02568, EC 4.1.2.13). Catalysed by fructose-bisphosphate aldolase, class I: ALDOC, ALDOB.
alpha-D-Glucose <=> beta-D-Glucose (R01602, EC 5.1.3.3). Catalysed by aldose 1-epimerase: GALM.
beta-D-Glucose <=> beta-D-Glucose 6-phosphate. ATP + beta-D-Glucose <=> ADP + beta-D-Glucose 6-phosphate (R01600, EC 2.7.1.1, 2.7.1.2). Catalysed by hexokinase: 104683168, HK3, HK1, 104690146; glucokinase: GCK.
beta-D-Glucose <=> beta-D-Glucose 6-phosphate. beta-D-Glucose + ADP <=> beta-D-Glucose 6-phosphate + AMP (R09086, EC 2.7.1.147). Catalysed by ADP-dependent glucokinase: ADPGK.
alpha-D-Glucose <=> Dextrin. Dextrin + H2O <=> D-Glucose + Dextrin (R01791, EC 3.2.1.3). Catalysed by maltase-glucoamylase: SI (104688154).
alpha-D-Glucose 6-phosphate <=> alpha-D-Glucose. alpha-D-Glucose 6-phosphate + H2O <=> alpha-D-Glucose + Orthophosphate (R01788, EC 3.1.3.9). Catalysed by glucose-6-phosphatase: G6PC2 (104693903), G6PC1 (104697772), G6PC3 (120411196).
(Man)1 (Ser/Thr)1 <=> (GlcNAc)1 (Man)1 (Ser/Thr)1. UDP-N-acetyl-D-glucosamine + G13027 <=> UDP + G13026 (R07619, EC 2.4.1.-). Catalysed by beta-1,2-N-acetylglucosaminyltransferase: POMGNT1 (104695232).
(GlcNAc)1 (Man)1 (Ser/Thr)1 <=> (GlcNAc)2 (Man)1 (Ser/Thr)1. UDP-N-acetyl-D-glucosamine + G13026 <=> UDP + G13028 (R07621, EC 2.4.1.-). Catalysed by mannosyl alpha-1,6-glycoprotein beta-1,6-N-acetyl-glucosaminyltransferase, isozyme B: MGAT5B.
CTP <=> CMP. CTP + H2O <=> CMP + Diphosphate (R00515, EC 3.6.1.9, 3.6.1.-). Catalysed by ectonucleotide pyrophosphatase/phosphodiesterase family member 1/3: 104690600, 104690606; putative bifunctional nucleoside triphosphate pyrophosphatase / methyltransferase: ASMTL (104686015).
CMP <=> Cytidine. CMP + H2O <=> Cytidine + Orthophosphate (R00511, EC 3.1.3.5, 3.1.3.91). Catalysed by 5'-nucleotidase: NT5DC4, NT5M, NT5C1B, 104688024, NT5C, NT5C2; 5'-nucleotidase: NT5E; 7-methylguanosine nucleotidase: NT5C3A (104688956), NT5C3B (104697805).
Cytidine <=> Uridine. Cytidine + H2O <=> Uridine + Ammonia (R01878, EC 3.5.4.5). Catalysed by cytidine deaminase: CDA (104697578).
Malonate <=> Malonyl-CoA. ATP + Malonate + CoA <=> AMP + Diphosphate + Malonyl-CoA (R12300, EC 6.2.1.76, 6.2.1.-). Catalysed by malonyl-CoA/methylmalonyl-CoA synthetase: ACSF3.
Uracil <=> Pseudouridine 5'-phosphate. Uracil + D-Ribose 5-phosphate <=> Pseudouridine 5'-phosphate + H2O (R01055, EC 4.2.1.70). Catalysed by pseudouridylate synthase / pseudouridine kinase: 104696187.
CMP <=> Cytidine. ATP + Cytidine <=> ADP + CMP (R00513, EC 2.7.1.48). Catalysed by uridine kinase: 104684513, UCKL1 (104687679), UCK1 (104688478), UCK2 (104695614).
CMP <=> Cytidine. UTP + Cytidine <=> UDP + CMP (R00516). Catalysed by uridine kinase: 104684513, UCKL1, UCK1, UCK2.
CMP <=> Cytidine. GTP + Cytidine <=> GDP + CMP (R00517, EC 2.7.1.48). Catalysed by uridine kinase: 104684513, UCKL1, UCK1, UCK2.
CMP <=> Cytidine. dATP + Cytidine <=> dADP + CMP (R01548). Catalysed by uridine kinase: 104684513, UCKL1, UCK1, UCK2.
CMP <=> Cytidine. dGTP + Cytidine <=> dGDP + CMP (R02091). Catalysed by uridine kinase: 104684513, UCKL1, UCK1, UCK2.
CMP <=> Cytidine. dCTP + Cytidine <=> dCDP + CMP (R02371). Catalysed by uridine kinase: 104684513, UCKL1, UCK1, UCK2.
CMP <=> Cytidine. dUTP + Cytidine <=> dUDP + CMP (R02372). Catalysed by uridine kinase: 104684513, UCKL1, UCK1, UCK2.
CTP <=> CDP. CTP + H2O <=> CDP + Orthophosphate (R00569, EC 3.6.1.5). Catalysed by apyrase: 104688209, 104688210, 104688423, ENTPD3, ENTPD1.
CDP <=> CMP. ATP + CMP <=> ADP + CDP (R00512, EC 2.7.4.14). Catalysed by UMP-CMP kinase: CMPK1; UMP-CMP kinase 2, mitochondrial: CMPK2.
CDP <=> CMP. CDP + H2O <=> CMP + Orthophosphate (R00514, EC 3.6.1.5). Catalysed by apyrase: 104688209, 104688210, 104688423, ENTPD3, ENTPD1.
UTP <=> UDP. UTP + H2O <=> UDP + Orthophosphate (R00159, EC 3.6.1.5). Catalysed by apyrase: 104688209, 104688210, 104688423, ENTPD3, ENTPD1.
dUDP <=> dUMP. ATP + dUMP <=> ADP + dUDP (R02098, EC 2.7.4.9). Catalysed by dTMP kinase: DTYMK.
dUMP <=> dCMP. dCMP + H2O <=> dUMP + Ammonia (R01663, EC 3.5.4.12). Catalysed by dCMP deaminase: DCTD (104690564).

Name of this pathway: Metabolic pathways - Corvus cornix (hooded crow)
KEGG pathway ccw01100
